# D-Amino acid metabolism - Rhodococcus sp. NyZ502
KEGG pathway rhny00470
Organism: Rhodococcus sp. NyZ502 (Prokaryotes > Bacteria > Actinomycetota > Rhodococcus)
Genes are placed on KEGG's reference pathway by orthology. The organism may not use every step.
Only part of this genome's gene assignments is listed here.
Class: Metabolism > Metabolism of other amino acids

## Reactions
D-Arginine => D-Ornithine. D-Arginine + H2O <=> D-Ornithine + Urea (R02458, EC 3.5.3.10). Catalysed by guanidinobutyrase / D-arginase: speB (ACBG85_03060).
L-Alanine <=> D-Alanine (R00401, EC 5.1.1.1). Catalysed by alanine racemase: alr (ACBG85_09510).
D-Glutamine => D-Glutamate. D-Glutamine + H2O <=> D-Glutamate + Ammonia (R01579, EC 3.5.1.2). Catalysed by glutaminase: glsA (ACBG85_13405); phosphoribosylformylglycinamidine synthase subunit PurQ / glutaminase: purQ (ACBG85_05190).
D-Glutamate => UDP-N-acetylmuramoyl-L-alanyl-D-glutamate. ATP + UDP-N-acetylmuramoyl-L-alanine + D-Glutamate <=> ADP + Orthophosphate + UDP-N-acetylmuramoyl-L-alanyl-D-glutamate (R02783, EC 6.3.2.9). Catalysed by UDP-N-acetylmuramoylalanine--D-glutamate ligase: murD (ACBG85_16640).
LL-2,6-Diaminoheptanedioate <=> meso-2,6-Diaminoheptanedioate (R02735, EC 5.1.1.7). Catalysed by diaminopimelate epimerase: dapF (ACBG85_13075).
